One subsystem of AGORA2 Staphylococcus epidermidis VCU028, a genome-scale metabolic model of Staphylococcus epidermidis VCU028, version 2.01: 77 reactions and 51 genes.

reaction | equation | compartment | EC | gene rule | PMID
dTDP-4-amino-4,6-dideoxy-D-glucose ammonia-lyase(dTDP-3-oxo-4,6-dideoxy-D-glucose-forming) | dTDP-4-amino-4,6-dideoxy-D-galactose <=> dTDP-3-oxo-4,6-dideoxy-D-glucose + Ammonium | cytosol | - | WP_002438698.1 or SEVCU028_RS03380 | -
R07384 | CMP + 2 H+ + Plasmenylethanolamine <=> 1-Alkenyl-2-acylglycerol + CDP-ethanolamine(1-) | cytosol | - | mraY [WP_001830122.1] or SEVCU028_RS06720 | -
CDP-glycerol polyglycerophosphate glycerophosphotransferase | N-Acetyl-beta-D-mannosaminyl-1,4-N-acetyl-D- glucosaminyldiphosphoundecaprenol + 45 CDPglycerol <=> 45 CMP + 45 H+ + Prenol-45n teichoic acid | cytosol | - | unknown gene and SEVCU028_RS02080 | -
D-alanine-polyphosphoribitol ligase | 45 D-alanine + 45 ATP + Prenol-45n teichoic acid => 45 AMP + 45 H2O + 45 Diphosphate + Prenol-45n teichoic acid-alanine substituted | cytosol | - | (dltC [WP_001831996.1] or SEVCU028_RS08590) and SEVCU028_RS08580 and SEVCU028_RS08595 and SEVCU028_RS08585 | -
Teichoic acid D-alanine substituted export | Peptidoglycan polymer (n-1 subunits) + Prenol-45n teichoic acid-alanine substituted <=> glycerol teichoic acid (n=45), linked, D-ala substituted + Undecaprenyl phosphate | cytosol | - | (SEVCU028_RS03850 or SEVCU028_RS02085) and (SEVCU028_RS03845 or SEVCU028_RS02090) | -
UDP-N-acetylglucosamine:undecaprenylphosphate N-acetylglucosamine -1-phosphate transferase | UDP-N-acetyl-alpha-D-glucosamine(2-) + Undecaprenyl phosphate => UMP + Undecaprenyl diphospho N-acetyl-glucosamine | cytosol | 2.7.8.33 | SEVCU028_RS08135 or (WP_002469217.1 or WP_002485425.1) | -
Minor teichoic acid synthesis (n=30) | H2O + 30 UDP-N-acetyl-D-galactosamine(2-) + 30 UDPglucose <=> minor teichoic acid (acetylgalactosamine glucose phosphate, n=30) + 30 UDP + 30 UMP | cytosol | - | SEVCU028_RS01210 or SEVCU028_RS0111780 | -
phospho-N-acetylmuramoyl-pentapeptide-transferase (gamma-glutamate) | UDP-N-acetylmuramoyl-L-alanyl-gamma-D-glutamyl-L-lysyl-D-alanyl-D-alanine + Undecaprenyl phosphate => Undecaprenyl-diphospho-N-acetylmuramoyl-L-alanyl-gamma-D-glutamyl-L-lysyl-D-alanyl-D-alanine + UMP | cytosol | 2.7.8.13 | SEVCU028_RS06720 or mraY [WP_001830122.1] | -
UDP-N-acetylglucosamine-N-acetylmuramyl-(pentapeptide)pyrophosphoryl-undecaprenol N-acetylglucosamine transferase | Undecaprenyl-diphospho-N-acetylmuramoyl-L-alanyl-gamma-D-glutamyl-L-lysyl-D-alanyl-D-alanine + UDP-N-acetyl-alpha-D-glucosamine(2-) => H+ + Undecaprenyl-diphospho-N-acetylmuramoyl-(N-acetylglucosamine)-L-alanyl-gamma-D-glutamyl-L-lysyl-D-alanyl-D-alanine + UDP | cytosol | 2.4.1.227 | WP_002439740.1 or SEVCU028_RS10715 | -
glutamine synthetase (uaaGgla) | ATP + Ammonium + Undecaprenyl-diphospho-N-acetylmuramoyl-(N-acetylglucosamine)-L-alanyl-gamma-D-glutamyl-L-lysyl-D-alanyl-D-alanine => ADP + H+ + phosphate + Undecaprenyl-diphospho-N-acetylmuramoyl-(N-acetylglucosamine)-L-alanyl-D-isoglutaminyl-L-lysyl-D-alanyl-D-alanine | cytosol | 6.3.1.2 | SEVCU028_RS07340 | -
phospho-N-acetylmuramoyl-pentapeptide-transferase (meso-2,6-diaminopimelate) | Undecaprenyl phosphate + UDP-N-acetylmuramoyl-L-alanyl-D-glutamyl-meso-2,6-diaminopimeloyl-D-alanyl-D-alanine => Undecaprenyl-diphospho-N-acetylmuramoyl-L-alanyl-D-glutamyl-meso-2,6-diaminopimeloyl-D-alanyl-D-alanine + UMP | cytosol | 2.7.8.13 | SEVCU028_RS06720 or mraY [WP_001830122.1] | -
UDP-N-acetylglucosamine-N-acetylmuramyl-(pentapeptide)pyrophosphoryl-undecaprenol N-acetylglucosamine transferase | UDP-N-acetyl-alpha-D-glucosamine(2-) + Undecaprenyl-diphospho-N-acetylmuramoyl-L-alanyl-D-glutamyl-meso-2,6-diaminopimeloyl-D-alanyl-D-alanine => H+ + Undecaprenyl-diphospho-N-acetylmuramoyl-(N-acetylglucosamine)-L-ala-D-glu-meso-2,6-diaminopimeloyl-D-ala-D-ala + UDP | cytosol | 2.4.1.227 | WP_002439740.1 or SEVCU028_RS10715 | -
glutamine synthetase (uaagmda) | ATP + Ammonium + Undecaprenyl-diphospho-N-acetylmuramoyl-(N-acetylglucosamine)-L-ala-D-glu-meso-2,6-diaminopimeloyl-D-ala-D-ala => ADP + H+ + phosphate + Undecaprenyl-diphospho-N-acetylmuramoyl-(N-acetylglucosamine)-L-alanyl-D-glutaminyl-meso-2,6-diaminopimeloyl-D-alanyl-D-alanine | cytosol | 6.3.1.2 | SEVCU028_RS07340 | -
Peptidoglycan subunit synthesis | Peptidoglycan polymer (n-1 subunits) + H+ + Undecaprenyl-diphospho-N-acetylmuramoyl-(N-acetylglucosamine)-L-ala-D-glu-meso-2,6-diaminopimeloyl-D-ala-D-ala => Peptidoglycan polymer (n subunits) + CO2 + Undecaprenyl diphosphate | cytosol | - | SEVCU028_RS09350 or SEVCU028_RS10585 | -
undecaprenyl-diphosphatase | H2O + Undecaprenyl diphosphate => H+ + phosphate + Undecaprenyl phosphate | cytosol | 3.6.1.27 | EQW00_RS10365 [WP_001832082.1] or SEVCU028_RS01880 | -
Teichoic acid glucose substituted export | Peptidoglycan polymer (n-1 subunits) + Prenol-45n teichoic acid-glucose substituted <=> glycerol teichoic acid (n=45), linked, glucose substituted + Undecaprenyl phosphate | cytosol | - | (SEVCU028_RS02085 or SEVCU028_RS03850) and (SEVCU028_RS02090 or SEVCU028_RS03845) | -
Teichoic acid unsubstituted export | Peptidoglycan polymer (n-1 subunits) + Prenol-45n teichoic acid <=> glycerol teichoic acid (n=45), linked, unsubstituted + Undecaprenyl phosphate | cytosol | - | (SEVCU028_RS03845 or SEVCU028_RS02090) and (SEVCU028_RS03850 or SEVCU028_RS02085) | -
Polyglycerol-phosphate alpha-glucosyltransferase | Prenol-45n teichoic acid + 45 UDPglucose <=> 45 H+ + Prenol-45n teichoic acid-glucose substituted + 45 UDP | cytosol | - | SEVCU028_RS03035 or SEVCU028_RS03040 or SEVCU028_RS06295 or SEVCU028_RS02705 or SEVCU028_RS04315 | -
Ethanolamine ammonia-lyase | Ethanolamine => Acetaldehyde + Ammonium | cytosol | 4.3.1.7 | SEVCU028_RS03665 or WP_002440416.1 | -
glucosamine-1-phosphate N-acetyltransferase | Acetyl-CoA + D-Glucosamine 1-phosphate => N-Acetyl-D-glucosamine 1-phosphate + CoA + H+ | cytosol | 2.3.1.157 | 904317.3.2165_5_4.peg | -
glutamine synthetase (uaaAgld) | ATP + Ammonium + Undecaprenyl-diphospho-N-acetylmuramoyl-(N-acetylglucosamine)-L-alanyl-D-glutamyl-L-lysyl-D-alanyl-D-alanine => ADP + H+ + phosphate + Undecaprenyl-diphospho-N-acetylmuramoyl-(N-acetylglucosamine)-L-alanyl-D-glutaminyl-L-lysyl-D-alanyl-D-alanine | cytosol | 6.3.1.2 | SEVCU028_RS07340 | -
Hexadecanoyl(palmitoyl)-glycerol-3-phosphate O-acyltransferase | Glycerol 3-phosphate + fa6coa,Iso-C16:0 CoA Isohexadecanoyl-CoA <=> 1-hexadecanoyl-sn-glycerol 3-phosphate + CoA | cytosol | - | plsY [WP_002439653.1] or (SEVCU028_RS06180 and SEVCU028_RS06955) | -
isoheptadecanoyl-UDP-glucosyltransferase (monoglucosyl) | 1,2-Diisoheptadecanoyl-sn-glycerol + UDPglucose <=> H+ + Monoglucosyl-1,2 diisoheptadecanoylglycerol + UDP | cytosol | - | SEVCU028_RS01125 | -
isoheptadecanoyl-UDP-glucosyltransferase (diglucosyl) | Monoglucosyl-1,2 diisoheptadecanoylglycerol + UDPglucose <=> Diglucosyl-1,2 diisoheptadecanoylglycerol + H+ + UDP | cytosol | - | SEVCU028_RS01125 | -
isoheptadecanoyl-lipoteichoic acid synthesis (n=24), linked, unsubstituted | 24 CDPglycerol + Diglucosyl-1,2 diisoheptadecanoylglycerol <=> 24 CMP + 24 H+ + Isoheptadecanoyllipoteichoic acid (n=24), linked, unsubstituted | cytosol | 2.7.8.12 | - | -
Isoheptadecanoyl-lipoteichoic acid synthesis n=24 linked glucose substituted | Isoheptadecanoyllipoteichoic acid (n=24), linked, unsubstituted + 24 UDPglucose <=> 24 H+ + Isoheptadecanoyllipoteichoic acid (n=24), linked, glucose substituted + 24 UDP | cytosol | - | SEVCU028_RS03035 or SEVCU028_RS03040 or SEVCU028_RS04315 or SEVCU028_RS06295 or SEVCU028_RS02705 | -
Isoheptadecanoyl-lipoteichoic acid synthesis n=24 unlinked D-alanine substituted | 24 D-alanine + 24 ATP + Isoheptadecanoyllipoteichoic acid (n=24), linked, unsubstituted => 24 AMP + 24 H2O + Isoheptadecanoyllipoteichoic acid (n=24), linked, D-alanine substituted + 24 Diphosphate | cytosol | - | SEVCU028_RS08595 | -
isoheptadecanoyl-lipoteichoic acid synthesis (n=24), linked, N-acetylglucosamine substituted | Isoheptadecanoyllipoteichoic acid (n=24), linked, unsubstituted + 24 UDP-N-acetyl-alpha-D-glucosamine(2-) <=> 24 H+ + Isoheptadecanoyllipoteichoic acid (n=24), linked, N-acetyl-D-glucosamine + 24 UDP | cytosol | 2.7.8.- | SEVCU028_RS08135 | -
isopentadecanoyl-UDP-glucosyltransferase (monoglucosyl) | 1,2-Diisopentadecanoyl-sn-glycerol + UDPglucose <=> H+ + Monoglucosyl-1,2 diisopentadecanoylglycerol + UDP | cytosol | - | SEVCU028_RS01125 | -
isopentadecanoyl-UDP-glucosyltransferase (diglucosyl) | Monoglucosyl-1,2 diisopentadecanoylglycerol + UDPglucose <=> Diglucosyl-1,2 diisopentadecanoylglycerol + H+ + UDP | cytosol | - | SEVCU028_RS01125 | -
isotetradecanoyl-UDP-glucosyltransferase (monoglucosyl) | 1,2-Diisotetradecanoyl-sn-glycerol + UDPglucose <=> H+ + Monoglucosyl-1,2 diisotetradecanoylglycerol + UDP | cytosol | - | SEVCU028_RS01125 | -
isotetradecanoyl-UDP-glucosyltransferase (diglucosyl) | Monoglucosyl-1,2 diisotetradecanoylglycerol + UDPglucose <=> Diglucosyl-1,2 diisotetradecanoylglycerol + H+ + UDP | cytosol | - | SEVCU028_RS01125 | -
isohexadecanoyl-UDP-glucosyltransferase (monoglucosyl) | 1,2-Diisohexadecanoyl-sn-glycerol + UDPglucose <=> H+ + Monoglucosyl-1,2 diisohexadecanoylglycerol + UDP | cytosol | - | SEVCU028_RS01125 | -
isohexadecanoyl-UDP-glucosyltransferase (diglucosyl) | Monoglucosyl-1,2 diisohexadecanoylglycerol + UDPglucose <=> Diglucosyl-1,2 diisohexadecanoylglycerol + H+ + UDP | cytosol | - | SEVCU028_RS01125 | -
Myristoyl-UDP-glucosyltransferase monoglucosyl | 1,2-Diacyl-sn-glycerol (ditetradecanoyl, n-C14:0) + UDPglucose <=> H+ + Monoglucosyl-1,2 dimyristoylglycerol + UDP | cytosol | - | SEVCU028_RS01125 | -
Myristoyl-UDP-glucosyltransferase diglucosyl | Monoglucosyl-1,2 dimyristoylglycerol + UDPglucose <=> Diglucosyl-1,2 dimyristoylglycerol + H+ + UDP | cytosol | - | SEVCU028_RS01125 | -
phosphoglucosamine mutase | D-Glucosamine 1-phosphate <=> D-Glucosamine 6-phosphate | cytosol | 5.4.2.10 | 904317.3.1223_3.peg or 904317.3.1443_3.peg | -
Palmitoyl-UDP-glucosyltransferase monoglucosyl | 1,2-Diacyl-sn-glycerol (dihexadecanoyl, n-C16:0) + UDPglucose <=> H+ + Monoglucosyl-1,2 dipalmitoylglycerol + UDP | cytosol | - | SEVCU028_RS01125 | -
Palmitoyl-UDP-glucosyltransferase diglucosyl | Monoglucosyl-1,2 dipalmitoylglycerol + UDPglucose <=> Diglucosyl-1,2 dipalmitoylglycerol + H+ + UDP | cytosol | - | SEVCU028_RS01125 | -
Stearoyl-glycerol-3-phosphate O-acyltransferase | Glycerol 3-phosphate + Stearoyl-CoA (n-C18:0CoA) => 1-octadecanoyl-sn-glycerol 3-phosphate + CoA | cytosol | - | plsY [WP_002439653.1] or (SEVCU028_RS06180 and SEVCU028_RS06955) | -
Stearoyl-UDP-glucosyltransferase monoglucosyl | 1,2-Diacyl-sn-glycerol (dioctadecanoyl, n-C18:0) + UDPglucose => H+ + Monoglucosyl-1,2 distearoylglycerol + UDP | cytosol | - | SEVCU028_RS01125 | -
Stearoyl-UDP-glucosyltransferase diglucosyl | Monoglucosyl-1,2 distearoylglycerol + UDPglucose => Diglucosyl-1,2 distearoylglycerol + H+ + UDP | cytosol | - | SEVCU028_RS01125 | -
stearoyl-lipoteichoic acid synthesis (n=24), linked, unsubstituted | 24 CDPglycerol + Diglucosyl-1,2 distearoylglycerol <=> 24 CMP + 24 H+ + Stearoyllipoteichoic acid (n=24), linked, unsubstituted | cytosol | 2.7.8.12 | - | -
Stearoyl-lipoteichoic acsd synthesis n=24 linked glucose substituted | Stearoyllipoteichoic acid (n=24), linked, unsubstituted + 24 UDPglucose <=> 24 H+ + Stearoyllipoteichoic acid (n=24), linked, glucose substituted + 24 UDP | cytosol | - | SEVCU028_RS04315 or SEVCU028_RS06295 or SEVCU028_RS02705 or SEVCU028_RS03040 or SEVCU028_RS03035 | -
Stearoyl-lipoteichoic acid synthesis n=24 unlinked D-alanine substituted | 24 D-alanine + 24 ATP + Stearoyllipoteichoic acid (n=24), linked, unsubstituted => 24 AMP + 24 H2O + 24 Diphosphate + Stearoyllipoteichoic acid (n=24), linked, D-alanine substituted | cytosol | - | SEVCU028_RS08595 | -
stearoyl-lipoteichoic acid synthesis (n=24), linked, N-acetylglucosamine substituted | Stearoyllipoteichoic acid (n=24), linked, unsubstituted + 24 UDP-N-acetyl-alpha-D-glucosamine(2-) <=> 24 H+ + Stearoyllipoteichoic acid (n=24), linked, N-acetyl-D-glucosamine + 24 UDP | cytosol | 2.7.8.- | SEVCU028_RS08135 | -
Tetradecanoyl-CoA(myristoyl)-glycerol-3-phosphate O-acyltransferase | Glycerol 3-phosphate + Tetradecanoyl-CoA (n-C14:0CoA) <=> 1-tetradecanoyl-sn-glycerol 3-phosphate + CoA | cytosol | - | plsY [WP_002439653.1] or (SEVCU028_RS06180 and SEVCU028_RS06955) | -
anteisoheptadecanoyl-lipoteichoic acid synthesis (n=24), linked, unsubstituted | 24 CDPglycerol + Diglucosyl-1,2 dianteisoheptadecanoylglycerol <=> Anteisoheptadecanoyllipoteichoic acid (n=24), linked, unsubstituted + 24 CMP + 24 H+ | cytosol | 2.7.8.12 | - | -
Anteisoheptadecanoyl-lipoteichoic acid synthesis n=24 linked glucose substituted | Anteisoheptadecanoyllipoteichoic acid (n=24), linked, unsubstituted + 24 UDPglucose <=> Anteisoheptadecanoyllipoteichoic acid (n=24), linked, glucose substituted + 24 H+ + 24 UDP | cytosol | - | SEVCU028_RS03040 or SEVCU028_RS03035 or SEVCU028_RS04315 or SEVCU028_RS02705 or SEVCU028_RS06295 | -
Anteisoheptadecanoyl-lipoteichoic acid synthesis n=24 unlinked D-alanine substituted | Anteisoheptadecanoyllipoteichoic acid (n=24), linked, unsubstituted + 24 D-alanine + 24 ATP => Anteisoheptadecanoyllipoteichoic acid (n=24), linked, D-alanine substituted + 24 AMP + 24 H2O + 24 Diphosphate | cytosol | - | SEVCU028_RS08595 | -
anteisoheptadecanoyl-lipoteichoic acid synthesis (n=24), linked, N-acetylglucosamine substituted | Anteisoheptadecanoyllipoteichoic acid (n=24), linked, unsubstituted + 24 UDP-N-acetyl-alpha-D-glucosamine(2-) <=> Anteisoheptadecanoyllipoteichoic acid (n=24), linked, N-acetyl-D-glucosamine + 24 H+ + 24 UDP | cytosol | 2.7.8.- | SEVCU028_RS08135 | -
Myristoyl-lipoteichoic acid synthesis n=24 linked glucose substituted | Myristoyllipoteichoic acid (n=24), linked, unsubstituted + 24 UDPglucose <=> 24 H+ + Myristoyllipoteichoic acid (n=24), linked, glucose substituted + 24 UDP | cytosol | - | SEVCU028_RS02705 or SEVCU028_RS06295 or SEVCU028_RS04315 or SEVCU028_RS03040 or SEVCU028_RS03035 | -
Palmitoyl-lipoteichoic acid synthesis n=24 linked glucose substituted | Palmitoyllipoteichoic acid (n=24), linked, unsubstituted + 24 UDPglucose <=> 24 H+ + Palmitoyllipoteichoic acid (n=24), linked, glucose substituted + 24 UDP | cytosol | - | SEVCU028_RS06295 or SEVCU028_RS02705 or SEVCU028_RS04315 or SEVCU028_RS03040 or SEVCU028_RS03035 | -
Anteisopentadecanoyl-lipoteichoic acid synthesis n=24 linked glucose substituted | Anteisopentadecanoyllipoteichoic acid (n=24), linked, unsubstituted + 24 UDPglucose <=> Anteisopentadecanoyllipoteichoic acid (n=24), linked, glucose substituted + 24 H+ + 24 UDP | cytosol | - | SEVCU028_RS03040 or SEVCU028_RS03035 or SEVCU028_RS04315 or SEVCU028_RS02705 or SEVCU028_RS06295 | -
Isotetradecanoyl-lipoteichoic acid synthesis n=24 linked glucose substituted | Isotetradecanoyllipoteichoic acid (n=24), linked, unsubstituted + 24 UDPglucose <=> 24 H+ + Isotetradecanoyllipoteichoic acid (n=24), linked, glucose substituted + 24 UDP | cytosol | - | SEVCU028_RS04315 or SEVCU028_RS02705 or SEVCU028_RS06295 or SEVCU028_RS03035 or SEVCU028_RS03040 | -
Isopentadecanoyl-lipoteichoic acid synthesis n=24 linked glucose substituted | Isopentadecanoyllipoteichoic acid (n=24), linked, unsubstituted + 24 UDPglucose <=> 24 H+ + Isopentadecanoyllipoteichoic acid (n=24), linked, glucose substituted + 24 UDP | cytosol | - | SEVCU028_RS03040 or SEVCU028_RS03035 or SEVCU028_RS06295 or SEVCU028_RS02705 or SEVCU028_RS04315 | -
Isohexadecanoyl-lipoteichoic acid synthesis n=24 linked glucose substituted | Isohexadecanoyllipoteichoic acid (n=24), linked, unsubstituted + 24 UDPglucose <=> 24 H+ + Isohexadecanoyllipoteichoic acid (n=24), linked, glucose substituted + 24 UDP | cytosol | - | SEVCU028_RS02705 or SEVCU028_RS06295 or SEVCU028_RS04315 or SEVCU028_RS03040 or SEVCU028_RS03035 | -
Myristoyl-lipoteichoic acid synthesis n=24 unlinked D-alanine substituted | 24 D-alanine + 24 ATP + Myristoyllipoteichoic acid (n=24), linked, unsubstituted => 24 AMP + 24 H2O + Myristoyllipoteichoic acid (n=24), linked, D-alanine substituted + 24 Diphosphate | cytosol | - | SEVCU028_RS08595 | -
Palmitoyl-lipoteichoic acid synthesis n=24 unlinked D-alanine substituted | 24 D-alanine + 24 ATP + Palmitoyllipoteichoic acid (n=24), linked, unsubstituted => 24 AMP + 24 H2O + Palmitoyllipoteichoic acid (n=24), linked, D-alanine substituted + 24 Diphosphate | cytosol | - | SEVCU028_RS08595 | -
Anteisopentadecanoyl-lipoteichoic acid synthesis n=24 unlinked D-alanine substituted | Anteisopentadecanoyllipoteichoic acid (n=24), linked, unsubstituted + 24 D-alanine + 24 ATP => Anteisopentadecanoyllipoteichoic acid (n=24), linked, D-alanine substituted + 24 AMP + 24 H2O + 24 Diphosphate | cytosol | - | SEVCU028_RS08595 | -
Isotetradecanoyl-lipoteichoic acid synthesis n=24 unlinked D-alanine substituted | 24 D-alanine + 24 ATP + Isotetradecanoyllipoteichoic acid (n=24), linked, unsubstituted => 24 AMP + 24 H2O + Isotetradecanoyllipoteichoic acid (n=24), linked, D-alanine substituted + 24 Diphosphate | cytosol | - | SEVCU028_RS08595 | -
Isopentadecanoyl-lipoteichoic acid synthesis n=24 unlinked D-alanine substituted | 24 D-alanine + 24 ATP + Isopentadecanoyllipoteichoic acid (n=24), linked, unsubstituted => 24 AMP + 24 H2O + Isopentadecanoyllipoteichoic acid (n=24), linked, D-alanine substituted + 24 Diphosphate | cytosol | - | SEVCU028_RS08595 | -
Isohexadecanoyl-lipoteichoic acid synthesis n=24 unlinked D-alanine substituted | 24 D-alanine + 24 ATP + Isohexadecanoyllipoteichoic acid (n=24), linked, unsubstituted => 24 AMP + 24 H2O + Isohexadecanoyllipoteichoic acid (n=24), linked, D-alanine substituted + 24 Diphosphate | cytosol | - | SEVCU028_RS08595 | -
myristoyl-lipoteichoic acid synthesis (n=24), linked, N-acetylglucosamine substituted | Myristoyllipoteichoic acid (n=24), linked, unsubstituted + 24 UDP-N-acetyl-alpha-D-glucosamine(2-) <=> 24 H+ + Myristoyllipoteichoic acid (n=24), linked, N-acetyl-D-glucosamine + 24 UDP | cytosol | 2.7.8.- | SEVCU028_RS08135 | -
palmitoyl-lipoteichoic acid synthesis (n=24), linked, N-acetylglucosamine substituted | Palmitoyllipoteichoic acid (n=24), linked, unsubstituted + 24 UDP-N-acetyl-alpha-D-glucosamine(2-) <=> 24 H+ + Palmitoyllipoteichoic acid (n=24), linked, N-acetyl-D-glucosamine + 24 UDP | cytosol | 2.7.8.- | SEVCU028_RS08135 | -
anteisopentadecanoyl-lipoteichoic acid synthesis (n=24), linked, N-acetylglucosamine substituted | Anteisopentadecanoyllipoteichoic acid (n=24), linked, unsubstituted + 24 UDP-N-acetyl-alpha-D-glucosamine(2-) <=> Anteisopentadecanoyllipoteichoic acid (n=24), linked, N-acetyl-D-glucosamine + 24 H+ + 24 UDP | cytosol | 2.7.8.- | SEVCU028_RS08135 | -
isotetradecanoyl-lipoteichoic acid synthesis (n=24), linked, N-acetylglucosamine substituted | Isotetradecanoyllipoteichoic acid (n=24), linked, unsubstituted + 24 UDP-N-acetyl-alpha-D-glucosamine(2-) <=> 24 H+ + Isotetradecanoyllipoteichoic acid (n=24), linked, N-acetyl-D-glucosamine + 24 UDP | cytosol | 2.7.8.- | SEVCU028_RS08135 | -
isopentadecanoyl-lipoteichoic acid synthesis (n=24), linked, N-acetylglucosamine substituted | Isopentadecanoyllipoteichoic acid (n=24), linked, unsubstituted + 24 UDP-N-acetyl-alpha-D-glucosamine(2-) <=> 24 H+ + Isopentadecanoyllipoteichoic acid (n=24), linked, N-acetyl-D-glucosamine + 24 UDP | cytosol | 2.7.8.- | SEVCU028_RS08135 | -
isohexadecanoyl-lipoteichoic acid synthesis (n=24), linked, N-acetylglucosamine substituted | Isohexadecanoyllipoteichoic acid (n=24), linked, unsubstituted + 24 UDP-N-acetyl-alpha-D-glucosamine(2-) <=> 24 H+ + Isohexadecanoyllipoteichoic acid (n=24), linked, N-acetyl-D-glucosamine + 24 UDP | cytosol | 2.7.8.- | SEVCU028_RS08135 | -
UDP-N-acetylenolpyruvoylglucosamine reductase | H+ + NADPH + UDP-N-acetyl-3-O-(1-carboxyvinyl)-D-glucosamine => NADP+ + UDP-N-acetylmuramate | cytosol | 1.1.1.158 | murB [WP_001829600.1] or SEVCU028_RS08090 | -
UDP-N-acetylmuramoyl-L-alanine synthetase | L-alanine + ATP + UDP-N-acetylmuramate => ADP + H+ + phosphate + UDP-N-acetylmuramoyl-L-alanine | cytosol | 6.3.2.8 | SEVCU028_RS09325 or murT [WP_001830445.1] | -
UDP-N-acetylmuramoyl-L-alanyl-D-glutamate synthetase | ATP + D-Glutamate + UDP-N-acetylmuramoyl-L-alanine => ADP + H+ + phosphate + UDP-N-acetylmuramoyl-L-alanyl-D-glutamate | cytosol | 6.3.2.9 | murD [WP_001830127.1] or SEVCU028_RS06725 | -
UDP-N-acetylmuramoyl-L-alanyl-D-glutamate:L-lysine ligase | ATP + L-lysine + UDP-N-acetylmuramoyl-L-alanyl-D-glutamate <=> ADP + H+ + phosphate + UDP-N-acetylmuramoyl-L-alanyl-alpha-D-glutamyl-L-lysine | cytosol | - | SEVCU028_RS10150 or EQW00_RS06500 [WP_001831001.1] | -
UDP-N-acetylmuramoyl-L-alanyl-D-glutamyl-meso-2,6-diaminopimelate synthetase | meso-2,6-Diaminoheptanedioate + ATP + UDP-N-acetylmuramoyl-L-alanyl-D-glutamate => ADP + H+ + phosphate + UDP-N-acetylmuramoyl-L-alanyl-D-gamma-glutamyl-meso-2,6-diaminopimelate | cytosol | 6.3.2.13 | - | -
UDP-N-acetylmuramoyl-L-alanyl-D-glutamyl-meso-2,6-diaminopimeloyl-D-alanyl-D-alanine synthetase | D-Alanyl-D-alanine + ATP + UDP-N-acetylmuramoyl-L-alanyl-D-gamma-glutamyl-meso-2,6-diaminopimelate => ADP + H+ + phosphate + UDP-N-acetylmuramoyl-L-alanyl-D-glutamyl-meso-2,6-diaminopimeloyl-D-alanyl-D-alanine | cytosol | 6.3.2.15 | WP_001832734.1 | -
Undecaprenyl diphosphate synthase | Farnesyl diphosphate + 8 Isopentenyl diphosphate => 8 Diphosphate + Undecaprenyl diphosphate | cytosol | 2.5.1.31 | SEVCU028_RS07105 | -
URFGTT | 2-Octaprenyl-6-methoxy-1,4-benzoquinone + S-Adenosyl-L-methionine => 2-Octaprenyl-3-methyl-6-methoxy-1,4-benzoquinone + S-Adenosyl-L-homocysteine + H+ | cytosol | 2.1.1.- | 904317.3.182_13.peg | -

Genes: SEVCU028_RS08135, WP_002469217.1, WP_002485425.1, WP_002438698.1, SEVCU028_RS03380, dltC, SEVCU028_RS08590, SEVCU028_RS08580, SEVCU028_RS08595, SEVCU028_RS08585, SEVCU028_RS10150, EQW00_RS06500, mraY, SEVCU028_RS06720, SEVCU028_RS02080, SEVCU028_RS03665, WP_002440416.1, 904317.3.2165_5_4.peg, SEVCU028_RS07340, plsY, SEVCU028_RS06180, SEVCU028_RS06955, SEVCU028_RS01125, SEVCU028_RS09350, SEVCU028_RS10585, 904317.3.1223_3.peg, 904317.3.1443_3.peg, SEVCU028_RS03035, SEVCU028_RS03040, SEVCU028_RS06295, SEVCU028_RS02705, SEVCU028_RS04315, SEVCU028_RS01210, SEVCU028_RS0111780, SEVCU028_RS03850, SEVCU028_RS02085, SEVCU028_RS03845, SEVCU028_RS02090, WP_002439740.1, SEVCU028_RS10715, murD, SEVCU028_RS06725, SEVCU028_RS09325, murT, murB, SEVCU028_RS08090, EQW00_RS10365, SEVCU028_RS01880, SEVCU028_RS07105, WP_001832734.1, 904317.3.182_13.peg

Subsystem: Cell wall biosynthesis